One subsystem of P_merdae (behzadk/ParaGEM), a genome-scale metabolic model of an organism or community that the file does not name: 15 reactions and 13 genes.
The model file names no subsystems; reactions are grouped by the subsystem or pathway that their identifiers have in BiGG, VMH, KEGG or MetaCyc, so a group may be only a fragment of its pathway.

reaction | equation | compartment | EC | gene rule | PMID
Calcium / sodium antiporter (1:1) | Calcium [cytosol] + Sodium [periplasm] <=> Sodium [cytosol] + Calcium [periplasm] | several | - | EDN85833_1 | -
Cadmium (+2) transport in via permease (no H+) | Cadmium [periplasm] => Cadmium [cytosol] | several | - | - | -
Chloride transport out via proton antiport (2:1) (periplasm) | H+ [cytosol] + 2 Chloride [periplasm] => 2 Chloride [cytosol] + H+ [periplasm] | several | - | EDN86128_1 or EDN86237_1 | -
Copper transport in via permease (no H+) | Cu2+ [periplasm] => Cu2+ [cytosol] | several | - | - | -
Iron (II) transport via ABC system (periplasm) | ATP [cytosol] + H2O [cytosol] + Fe2+ [periplasm] => ADP [cytosol] + Fe2+ [cytosol] + H+ [cytosol] + Phosphate [cytosol] | several | - | EDN84806_1 | -
Magnesium (Mg+2) ABC transporter (ubtake, periplasm) | ATP [cytosol] + H2O [cytosol] + Magnesium [periplasm] => ADP [cytosol] + H+ [cytosol] + Magnesium [cytosol] + Phosphate [cytosol] | several | 3.6.3.2 | EDN85377_1 or EDN86423_1 | -
Nitrious oxide transport (diffusion) | Nitrous oxide [periplasm] <=> Nitrous oxide [cytosol] | several | - | none (spontaneous) | -
Sodium proton antiporter (H:NA is 2) (periplasm) | Sodium [cytosol] + 2 H+ [periplasm] => 2 H+ [cytosol] + Sodium [periplasm] | several | - | EDN86884_1 | -
Sodium transport out via proton antiport (cytoplasm to periplasm) | Sodium [cytosol] + H+ [periplasm] => H+ [cytosol] + Sodium [periplasm] | several | - | EDN85931_1 or EDN88056_1 | -
Ammonia reversible transport (periplasm) | Ammonium [periplasm] <=> Ammonium [cytosol] | several | - | none (spontaneous) | -
Sulfate transport in via proton symport (periplasm to cytoplasm) | H+ [periplasm] + Sulfate [periplasm] => H+ [cytosol] + Sulfate [cytosol] | several | - | - | -
Potassium transport in via proton symport (periplasm) | H+ [periplasm] + Potassium [periplasm] => H+ [cytosol] + Potassium [cytosol] | several | - | EDN85551_1 or (EDN85551_1 and EDN85552_1) | -
Potassium transport out via proton antiport (periplasm) | Potassium [cytosol] + H+ [periplasm] => H+ [cytosol] + Potassium [periplasm] | several | - | EDN84549_1 or EDN88056_1 | -
Zinc (Zn+2) ABC transporter, efflux (periplasm) | ATP [cytosol] + H2O [cytosol] + Zinc [cytosol] => ADP [cytosol] + H+ [cytosol] + Phosphate [cytosol] + Zinc [periplasm] | several | 3.6.3.5 | EDN88453_1 | -
Zinc transport in via permease (no H+) | Zinc [periplasm] => Zinc [cytosol] | several | - | - | -

Genes: EDN85833_1, EDN86128_1, EDN86237_1, EDN84806_1, EDN85551_1, EDN85552_1, EDN84549_1, EDN88056_1, EDN85377_1, EDN86423_1, EDN86884_1, EDN85931_1, EDN88453_1

Subsystem: Inorganic Ion Transport and Metabolism